L-isoleucine biosynthesis V in an organism or community that the file does not name
Subsystem of SRR22360836_bin.2 (ParkinsonLab/Chicken_microbiome), a genome-scale metabolic model of an organism or community that the file does not name. It holds 3 reactions.

reaction | equation | compartment | EC | gene rule | PMID
rxn00175_c0: Acetate:CoA ligase (AMP-forming) | ATP + CoA + Acetate → PPi + H+ + AMP + Acetyl-CoA | cytosol | 6.2.1.1 | - | -
rxn00226_c0: ATP:acetate adenylyltransferase | ATP + Acetate → PPi + Acetyl adenylate | cytosol | 6.2.1.1 | - | -
rxn00176_c0: acetyl adenylate:CoA acetyltransferase | CoA + Acetyl adenylate → H+ + AMP + Acetyl-CoA | cytosol | 6.2.1.1 | - | -